One subsystem of 2702.422 (emmamglass/bacterialvaginosis_interactions), a genome-scale metabolic model of Gardnerella vaginalis: 6 reactions and 5 genes.
The model file names no subsystems; reactions are grouped by the subsystem or pathway that their identifiers have in BiGG, VMH, KEGG or MetaCyc, so a group may be only a fragment of its pathway.
The model names genes by KEGG entries, such as gvg:HMPREF0421_20441. These are probably homologs, not this organism's own genes.

1. 6-Methylthiopurine 5'-Monophosphate Ribonucleotide:Diphosphate Phospho-D-Ribosyltransferase, EC 2.4.2.8
   PRPP + 6-Methylmercaptopurine <=> 6-Methylthioinosine-5'-monophosphate + PPi + H+  (cytosol)
   Genes: gvg:HMPREF0421_20441

2. 6-Thioinosine 5'-Monophosphate:Diphosphate Phospho-D-Ribosyltransferase, EC 2.4.2.8
   Mercaptopurine + PRPP <=> 6-Thioinosine 5'-monophosphate + PPi + H+  (cytosol)
   Genes: gvg:HMPREF0421_20441

3. 6-thioinosine 5'-monophosphate:NAD+ oxidoreductase, EC 1.1.1.205
   NAD + H2O + 6-Thioinosine 5'-monophosphate <=> 6-Thioxanthine 5'-monophosphate + NADH + H+  (cytosol)
   Genes: gvg:HMPREF0421_20803 or gvg:HMPREF0421_20943

4. 6-Thioxanthine 5'-Monophosphate:L-Glutamine Amido-Ligase (Amp-Forming), EC 6.3.5.2
   H2O + ATP + L-Glutamine + 6-Thioxanthine 5'-monophosphate <=> 6-Thioguanosine monophosphate + PPi + AMP + L-Glutamate + 3 H+  (cytosol)
   Genes: gvh:HMPREF9231_0973

5. 6-Thioguanosine Monophosphate:Diphosphate Phospho-D-Ribosyltransferase, EC 2.4.2.8
   Thioguanine + PRPP <=> 6-Thioguanosine monophosphate + PPi + H+  (cytosol)
   Genes: gvg:HMPREF0421_20441

6. 5-fluorouridine:phosphate alpha-D-ribosyltransferase, EC 2.4.2.3
   Ribose 1-phosphate + 5-FU => 5-Fluorouridine + Phosphate  (cytosol)
   Genes: psyt:DSAG12_03462

Subsystem: Drug metabolism - other enzymes